45067.5 (emmamglass/PATHGENN): Phenylalanine, tyrosine and tryptophan biosynthesis
Organism: Legionella lansingensis
17 reactions and 25 genes.
The model file names no subsystems; reactions are grouped by the subsystem or pathway that their identifiers have in BiGG, VMH, KEGG or MetaCyc, so a group may be only a fragment of its pathway.
Gene identifiers with a prefix, such as apc:HIMB59_00000920, appear to be sequence matches in KEGG and can belong to other species.

1. L-Arogenate hydro-lyase (decarboxylating), EC 4.2.1.51, 4.2.1.91
   Pretyrosine + H+ => L-Phenylalanine + H2O + CO2  (cytosol)
   Genes: apc:HIMB59_00000920 or lne:FZC33_18180 or ipo:Ilyop_1568 or fva:FV113G1_16900 or llg:44548918_01951 or vff:VITFI_CDS2777 or alq:C7Y71_000395 or peg:E5R92_00700 or ful:C4N20_13790

2. Shikimate 5-Dehydrogenase, EC 1.1.1.25, 1.1.1.282
   Shikimate + NADP <=> 3-Dehydroshikimate + NADPH + H+  (cytosol)
   Genes: llg:44548918_02529 or puv:PUV_21100

3. 3-DEHYDROQUINATE-DEHYDRATASE-RXN, EC 4.2.1.10
   5-Dehydroquinate <=> H2O + 3-Dehydroshikimate  (cytosol)
   Genes: puv:PUV_21100 or llg:44548918_00441

4. ATP:shikimate 3-phosphotransferase, EC 2.7.1.71
   ATP + Shikimate <=> 3-phosphoshikimate + ADP + H+  (cytosol)
   Genes: llg:44548918_00398 or llo:LLO_1636 or llg:44548918_00835

5. 3-Phosphoshikimate 1-Carboxyvinyltransferase, EC 2.5.1.19
   Phosphoenolpyruvate + 3-phosphoshikimate => 5-O--1-Carboxyvinyl-3-phosphoshikimate + Phosphate  (cytosol)
   Genes: llg:44548918_01047

6. Chorismate Synthase, EC 4.2.3.5
   5-O--1-Carboxyvinyl-3-phosphoshikimate => Phosphate + Chorismate  (cytosol)
   Genes: llg:44548918_00615

7. ANS, EC 4.1.3.27
   L-Glutamine + Chorismate => Pyruvate + L-Glutamate + H+ + Anthranilate  (cytosol)
   Genes: llg:44548918_01253

8. ANPRT, EC 2.4.2.18
   Anthranilate + PRPP => PPi + H+ + N-5-phosphoribosyl-anthranilate  (cytosol)
   Genes: llg:44548918_00880

9. Pra Isomerase, EC 5.3.1.24
   N-5-phosphoribosyl-anthranilate <=> 1-(2-carboxyphenylamino)-1-deoxyribulose 5-phosphate  (cytosol)
   Genes: llg:44548918_01007

10. 1-(2-Carboxyphenylamino)-1-deoxy-D-ribulose-5-phosphate, EC 4.1.1.48
   H+ + 1-(2-carboxyphenylamino)-1-deoxyribulose 5-phosphate => H2O + CO2 + Indoleglycerol phosphate  (cytosol)
   Genes: llg:44548918_00879

11. (1S,2R)-1-C-(Indol-3-Yl)Glycerol 3-Phosphate D-Glyceraldehyde-3-Phosphate-Lyase, EC 4.1.2.8, 4.2.1.20
   Indoleglycerol phosphate <=> indol + Glyceraldehyde3-phosphate  (cytosol)
   Genes: llg:44548918_01009 or llg:44548918_01008

12. L-Serine hydro-lyase (adding indoleglycerol-phosphate), EC 4.2.1.122, 4.2.1.20
   L-Serine + indol => L-Tryptophan + H2O  (cytosol)
   Genes: llg:44548918_01009 or llg:44548918_01008

13. Chorismate Pyruvate-Lyase (Amino-Accepting; Anthranilate-Forming), EC 4.1.3.27
   NH3 + Chorismate => H2O + Pyruvate + H+ + Anthranilate  (cytosol)
   Genes: llg:44548918_01253

14. Chorismate Mutase, EC 5.4.99.5
   Chorismate => Prephenate  (cytosol)
   Genes: llg:44548918_01951

15. Prephenate Dehydratase, EC 4.2.1.51, 4.2.1.91
   Prephenate + H+ => Phenylpyruvate + H2O + CO2  (cytosol)
   Genes: apc:HIMB59_00000920 or lne:FZC33_18180 or ipo:Ilyop_1568 or fva:FV113G1_16900 or llg:44548918_01951 or vff:VITFI_CDS2777 or alq:C7Y71_000395 or peg:E5R92_00700 or ful:C4N20_13790

16. Dahpsyn-Rxn.N, EC 2.5.1.54, 4.1.2.15
   H2O + Phosphoenolpyruvate + D-Erythrose4-phosphate => Phosphate + DAHP  (cytosol)
   Genes: llg:44548918_00555

17. 3-Dehydroquinate-Synthase-Rxn.D, EC 4.2.3.4
   DAHP => 5-Dehydroquinate + Phosphate  (cytosol)
   Genes: llg:44548918_00836

Genes: apc:HIMB59_00000920, lne:FZC33_18180, ipo:Ilyop_1568, fva:FV113G1_16900, llg:44548918_01951, vff:VITFI_CDS2777, alq:C7Y71_000395, peg:E5R92_00700, ful:C4N20_13790, llg:44548918_00836, llg:44548918_02529, puv:PUV_21100, llg:44548918_01009, llg:44548918_01008, llg:44548918_01007, llg:44548918_01253, llg:44548918_00398, llo:LLO_1636, llg:44548918_00835, llg:44548918_00441, llg:44548918_00555, llg:44548918_00880, llg:44548918_01047, llg:44548918_00615, llg:44548918_00879